KBase model GCF_001308145.2: Alternate Carbon Metabolism
Organism: Weissella cibaria
6 reactions and 14 genes.
The model file names no subsystems; reactions are grouped by the subsystem or pathway that their identifiers have in BiGG, VMH, KEGG or MetaCyc, so a group may be only a fragment of its pathway.

1. Lactose galactohydrolase (rxn00816_c0), EC 3.2.1.108, 3.2.1.23
   H2O + LACT <-> D-Glucose + Galactose  (cytosol)
   Genes: AO080_RS08465 or AO080_RS00905 or AO080_RS08460

2. Acetyl-CoA:maltose O-acetyltransferase (rxn01133_c0), EC 2.3.1.79
   Acetyl-CoA + Maltose -> CoA + Acetyl-maltose  (cytosol)
   Genes: AO080_RS07655 and AO080_RS03320

3. Arbutin 6-phosphate glucohydrolase (rxn08025_c0), EC 3.2.1.86
   H2O + Arbutin-6P <-> D-glucose-6-phosphate + Quinol  (cytosol)
   Genes: AO080_RS01340 and AO080_RS11490 and AO080_RS02190 and AO080_RS06330 and AO080_RS06345 and AO080_RS01335 and AO080_RS08415

4. Glycolate oxidase (rxn08655_c0)
   Glycolate + Ubiquinone-8 <-> Glyoxalate + Ubiquinol-8  (cytosol)
   Genes: AO080_RS07215 and AO080_RS07250

5. Glycolate oxidase (rxn08656_c0)
   Glycolate + Menaquinone 8 -> Glyoxalate + Menaquinol 8  (cytosol)
   Genes: AO080_RS07215 and AO080_RS07250

6. Glycolate oxidase (rxn08657_c0)
   Glycolate + 2-Demethylmenaquinone 8 -> Glyoxalate + 2-Demethylmenaquinol 8  (cytosol)
   Genes: AO080_RS07215 and AO080_RS07250

Genes: AO080_RS08465, AO080_RS00905, AO080_RS08460, AO080_RS07655, AO080_RS03320, AO080_RS01340, AO080_RS11490, AO080_RS02190, AO080_RS06330, AO080_RS06345, AO080_RS01335, AO080_RS08415, AO080_RS07215, AO080_RS07250